AGORA 1.03 Peptostreptococcus stomatis DSM 17678: Starch and sucrose metabolism
Organism: Peptostreptococcus stomatis DSM 17678
10 reactions and 5 genes.

reaction | equation | compartment | EC | gene rule | PMID
AMALT1: Amylomaltase (maltotriose) | Maltose + maltotriose -> D-glucose + Maltotetraose | cytosol | 2.4.1.25 | g.2602.peg.130 | -
MLTP4: Maltose phosphorylase | Maltose + phosphate <-> beta D-Glucose 1-phosphate + D-glucose | cytosol | - | g.2602.peg.1569 and g.2602.peg.1569 | -
TREGLUDR2: alpha,alpha-Trehalose:orthophosphate beta-D-glucosyltransferase | phosphate + Trehalose <-> beta D-Glucose 1-phosphate + D-glucose | cytosol | - | g.2602.peg.1569 and g.2602.peg.1569 | -
AMALT2: Amylomaltase (maltotetraose) | Maltose + Maltotetraose -> D-glucose + maltopentaose | cytosol | 2.4.1.25 | g.2602.peg.130 | -
AMALT3: Amylomaltase (maltopentaose) | Maltose + maltopentaose -> D-glucose + Maltohexaose | cytosol | 2.4.1.25 | g.2602.peg.130 | -
AMALT4: Amylomaltase (maltohexaose) | Maltose + Maltohexaose -> D-glucose + maltoheptaose | cytosol | 2.4.1.25 | g.2602.peg.130 | -
GLCS1: glycogen synthase (ADPGlc) | ADP alpha-D-glucoside(2-) -> ADP + Glycogen + H+ | cytosol | 2.4.1.21 | g.2602.peg.531 | -
GLCP: glycogen phosphorylase | Glycogen + phosphate -> D-Glucose 1-phosphate | cytosol | - | g.2602.peg.873 | -
G16BPS: 3 phospho D glyceroyl phosphate alpha D glucose 1 phosphate 6 phosphotransferase | 3-Phospho-D-glyceroyl phosphate + D-Glucose 1-phosphate <-> 3-Phospho-D-glycerate + Alpha-D-Glucose 1,6-bisphosphate | cytosol | - | g.2602.peg.481 | -
MALT6PH: maltose-6-phosphate hydrolase | H2O + Maltose 6-phosphate -> D-Glucose 6-phosphate + D-glucose | cytosol | - | - | -